# Polyketide sugar unit biosynthesis - Streptococcus suis ST1 (serotype 1)
KEGG pathway srp00523
Organism: Streptococcus suis ST1 (serotype 1) (Prokaryotes > Bacteria > Bacilli > Streptococcus)
Genes are placed on KEGG's reference pathway by orthology. The organism may not use every step.
Class: Metabolism > Metabolism of terpenoids and polyketides

dTDP-L-Rha biosynthesis, Glc-1P => dTDP-L-Rha (module M00793, complete in this genome):
(1) D-Glucose 1-phosphate => dTDP-glucose. dTTP + D-Glucose 1-phosphate <=> Diphosphate + dTDP-glucose (R02328, EC 2.7.7.24). Catalysed by glucose-1-phosphate thymidylyltransferase: rmlA (SSUST1_0663).
(2) dTDP-glucose => dTDP-4-oxo-6-deoxy-D-glucose. dTDP-glucose <=> dTDP-4-oxo-6-deoxy-D-glucose + H2O (R06513, EC 4.2.1.46). Catalysed by dTDP-glucose 4,6-dehydratase: SSUST1_0666.
(3) dTDP-4-oxo-6-deoxy-D-glucose <=> dTDP-4-dehydro-beta-L-rhamnose (R06514, EC 5.1.3.13). Catalysed by dTDP-4-dehydrorhamnose 3,5-epimerase: SSUST1_0664.
(4) dTDP-4-dehydro-beta-L-rhamnose => dTDP-L-rhamnose. dTDP-L-rhamnose + NADP+ <=> dTDP-4-dehydro-beta-L-rhamnose + NADPH + H+ (R02777, EC 1.1.1.133). Catalysed by dTDP-4-dehydrorhamnose reductase: rmlD (SSUST1_0667).

Modules complete in this genome:
* dTDP-L-Rha biosynthesis, Glc-1P => dTDP-L-Rha (M00793)
